Histidine metabolism in Lacticaseibacillus rhamnosus HN001
Subsystem of Lactobacillus rhamnosus HN001 (Tjmoutinho/Lactobacillus), a genome-scale metabolic model of Lacticaseibacillus rhamnosus HN001. It holds 15 reactions and 15 genes.
The model file names no subsystems; reactions are grouped by the subsystem or pathway that their identifiers have in BiGG, VMH, KEGG or MetaCyc, so a group may be only a fragment of its pathway.

1. 5-Amino-2-oxopentanoate:2-oxoglutarate aminotransferase, EC 2.6.1.9
   2-Oxoglutarate + L-histidinol-phosphate <-> L-Glutamate + imidazole acetol-phosphate  (cytosol)
   Genes: 486408_._6_._peg_._2300 or 486408_._6_._peg_._2311

2. N-Formyl-L-glutamate amidohydrolase, EC 3.5.1.68
   H2O + N-Formyl-L-glutamate <-> L-Glutamate + Formate  (cytosol)
   Genes: 486408_._6_._peg_._220

3. N-Formimino-L-glutamate formiminohydrolase, EC 3.5.3.8
   L-Glutamate + Formamide -> H2O + N-Formimino-L-glutamate  (cytosol)
   Genes: 486408_._6_._peg_._1154

4. 5-Formiminotetrahydrofolate:L-glutamate N-formiminotransferase, EC 2.1.2.5
   L-Glutamate + 5-Formiminotetrahydrofolate <-> Tetrahydrofolate + N-Formimino-L-glutamate  (cytosol)
   Genes: 486408_._6_._peg_._293

5. N-Formyl-L-aspartate amidohydrolase, EC 3.5.1.15, 3.5.1.8
   H2O + N-Formyl-L-aspartate <-> L-Aspartate + Formate  (cytosol)
   Genes: 486408_._6_._peg_._756

6. 1-(5-phospho-D-ribosyl)-ATP:diphosphate phospho-alpha-D-ribosyl-transferase, EC 2.4.2.17
   ATP + PRPP -> PPi + H+ + Phosphoribosyl-ATP  (cytosol)
   Genes: 486408_._6_._peg_._2301

7. Phosphoribosyl-ATP pyrophosphohydrolase, EC 3.6.1.31
   H2O + Phosphoribosyl-ATP -> PPi + 2 H+ + Phosphoribosyl-AMP  (cytosol)
   Genes: (486408_._6_._peg_._2309 or 486408_._6_._peg_._2310) and 486408_._6_._peg_._2309

8. 1-(5-phospho-D-ribosyl)-AMP 1,6-hydrolase, EC 3.5.4.19
   H2O + Phosphoribosyl-AMP <-> phosphoribosylformiminoaicar-phosphate  (cytosol)
   Genes: (486408_._6_._peg_._2309 or 486408_._6_._peg_._2310) and 486408_._6_._peg_._2309

9. N-(5'-Phospho-D-ribosylformimino)-5-amino-1- (5''-phospho-D-ribosyl)-4-imidazolecarboxamide ketol-isomerase, EC 5.3.1.16
   H+ + phosphoribosylformiminoaicar-phosphate <-> phosphoribulosylformimino-AICAR-phosphate  (cytosol)
   Genes: 486408_._6_._peg_._2307

10. Imidazole-glycerol-3-phosphate synthase, EC 2.4.2.-, 4.1.3.-, 4.3.2.10
   L-Glutamine + phosphoribulosylformimino-AICAR-phosphate -> L-Glutamate + 2 H+ + D-erythro-imidazol-glycerol-phosphate + AICAR  (cytosol)
   Genes: 486408_._6_._peg_._2308

11. D-erythro-1-(Imidazol-4-yl)glycerol 3-phosphate hydro-lyase, EC 4.2.1.19
   D-erythro-imidazol-glycerol-phosphate -> H2O + imidazole acetol-phosphate  (cytosol)
   Genes: 486408_._6_._peg_._2305

12. L-Histidinol-phosphate phosphohydrolase, EC 3.1.3.15
   H2O + L-histidinol-phosphate -> Phosphate + L-Histidinol  (cytosol)
   Genes: 486408_._6_._peg_._681

13. L-Histidinol:NAD+ oxidoreductase, EC 1.1.1.23
   NAD + L-Histidinol <-> NADH + H+ + L-Histidinal  (cytosol)
   Genes: 486408_._6_._peg_._2303 or 486408_._6_._peg_._2303

14. L-Histidinal:NAD+ oxidoreductase, EC 1.1.1.23
   H2O + NAD + L-Histidinal -> NADH + 2 H+ + L-Histidine  (cytosol)
   Genes: 486408_._6_._peg_._2303 or 486408_._6_._peg_._2303

15. beta-Alanyl-N(pai)-methyl-L-histidine hydrolase, EC 3.4.13.20, 3.4.13.5
   H2O + Anserine <-> beta-Alanine + 1-Methylhistidine  (cytosol)
   Genes: 486408_._6_._peg_._1241